One subsystem of SRR22360833_bin.1 (ParkinsonLab/Chicken_microbiome), a genome-scale metabolic model of an organism or community that the file does not name: 5 reactions and 3 genes.

1. Ethanol:NADP+ oxidoreductase, EC 1.1.1.2
   NADP + Ethanol <-> H+ + NADPH + Acetaldehyde  (cytosol)
   Genes: k141_136342_4699_3560

2. Glycerol:NADP+ oxidoreductase, EC 1.1.1.21, 1.1.1.139
   NADP + Glycerol <-> H+ + NADPH + D-Glyceraldehyde  (cytosol)
   Genes: k141_136342_4699_3560 or k141_193690_483_1349

3. indole-3-ethanol:NADP+ oxidoreductase, EC 1.1.1.2
   NADP + Tryptophol <-> H+ + NADPH + Indoleacetaldehyde  (cytosol)
   Genes: k141_136342_4699_3560

4. 6-Hydroxyhexanoate:NADP+ oxidoreductase, EC 1.1.1.2
   NADP + 6-Hydroxyhexanoate <-> H+ + NADPH + 6-Oxohexanoate  (cytosol)
   Genes: k141_136342_4699_3560

5. pyruvate ferredoxin oxidoreductase, EC 1.2.7.1
   H+ + Acetyl-CoA + CO2 + 2 Reducedferredoxin <-> Pyruvate + CoA + 2 Oxidizedferredoxin  (cytosol)
   Genes: k141_65776_4088_993

Genes: k141_136342_4699_3560, k141_193690_483_1349, k141_65776_4088_993

Subsystem: pyruvate fermentation to butanol I